GCA_042849935.1 (dienerlab/2026_strain_course): glyphosate degradation III
Organism: an organism or community that the file does not name
6 reactions and 2 genes.

1. diphosphate phosphohydrolase (rxn00001_c0), EC 3.6.1.1
   H2O + PPi → 2 Phosphate + H+  (cytosol)
   Genes: BAABZL010000001_1_918

2. Triphosphate phosphohydrolase (rxn00106_c0), EC 3.6.1.1
   H2O + Triphosphate → PPi + Phosphate + H+  (cytosol)
   Genes: BAABZL010000001_1_918

3. AMP:diphosphate phospho-D-ribosyltransferase (rxn00139_c0), EC 2.4.2.7
   PRPP + Adenine → PPi + H+ + AMP  (cytosol)
   Genes: BAABZL010000001_1_5466

4. GMP:diphosphate 5-phospho-alpha-D-ribosyltransferase (rxn00915_c0), EC 2.4.2.22
   PRPP + Guanine → PPi + H+ + GMP  (cytosol)
   Genes: BAABZL010000001_1_5466

5. 1-(5'-Phosphoribosyl)-5-amino-4-imidazolecarboxamide:pyrophosphate phosphoribosyltransferase (rxn03039_c0), EC 2.4.2.7
   PRPP + 5-Amino-4-imidazolecarboxyamide → PPi + H+ + AICAR  (cytosol)
   Genes: BAABZL010000001_1_5466

6. adenine phosphoribosyltransferase (rxn12778_c0), EC 2.4.2.7
   PPi + H+ + AICAR ⇌ PRPP + C04051  (cytosol)
   Genes: BAABZL010000001_1_5466

Genes: BAABZL010000001_1_918, BAABZL010000001_1_5466